Peptidoglycan biosynthesis in an organism or community that the file does not name
Subsystem of Model Exported from COBRA Toolbox (yms-xjtu/gsmmv1), a genome-scale metabolic model of an organism or community that the file does not name. It holds 8 reactions and 7 genes.

reaction | equation | compartment | EC | gene rule | PMID
UDP-N-acetylmuramate:L-alanine ligase (ADP-forming) | ATP + L-Alanine + UDP-MurNAc -> ADP + Phosphate + H+ + UDP-N-acetylmuramoyl-L-alanine | cytosol | 6.3.2.8 | TX73_RS18290 | -
UDP-N-acetylmuramoyl-L-alanyl-D-glutamyl-L-lysine:alanyl-D-alanine | ATP + Ala-Ala + UDP-N-acetylmuramoyl-L-alanyl-gamma-D-glutamyl-L-lysine -> ADP + Phosphate + H+ + UDPMurAc(oyl-L-Ala-D-gamma-Glu-L-Lys-D-Ala-D-Ala) | cytosol | 6.3.2.10 | TX73_RS18315 | -
UDPMurAc(oyl-L-Ala-D-gamma-Glu-L-Lys-D-Ala-D-Ala):undecaprenyl-phosphate phospho-N-acetylmuramoyl-pentapeptide-transferase | Undecaprenylphosphate + UDPMurAc(oyl-L-Ala-D-gamma-Glu-L-Lys-D-Ala-D-Ala) <-> UMP + MurAc(oyl-L-Ala-D-gamma-Glu-L-Lys-D-Ala-D-Ala)-diphospho- undecaprenol | cytosol | 2.7.8.13 | TX73_RS18310 | -
UDP-N-acetylmuramoyl-L-alanyl-gamma-D-glutamyl-meso-2,6-diaminopimeloyl-D-alanyl-D-alanine:undecaprenyl-phosphate phospho-N-acetylmuramoyl-pentapeptide-transferase | Undecaprenylphosphate + UDP-N-acetylmuramoyl-L-alanyl-D-glutamyl-6-carboxy-L-lysyl-D-alanyl- D-alanine <-> UMP + Undecaprenyl-diphospho-N-acetylmuramoyl-L-alanyl-D-glutamyl-meso-2-6-diaminopimeloyl-D-alanyl-D-alanine | cytosol | 2.7.8.13 | TX73_RS18310 | -
UDP-N-acetyl-D-glucosamine:undecaprenyl-diphospho-N-acetylmuramoyl-L-alanyl-gamma-D-glutamyl-meso-2,6-diaminopimeloyl-D-alanyl-D-alanine 4-beta-N-acetylglucosaminlytransferase | UDP-N-acetylglucosamine + Undecaprenyl-diphospho-N-acetylmuramoyl-L-alanyl-D-glutamyl-meso-2-6-diaminopimeloyl-D-alanyl-D-alanine <-> UDP + Undecaprenyl-diphospho-N-acetylmuramoyl--N-acetylglucosamine-L-ala-D-glu-meso-2-6-diaminopimeloyl-D-ala-D-ala | cytosol | 2.4.1.227 | TX73_RS18295 | -
[poly-N-acetyl-D-glucosaminyl-(1->4)-(N-acetyl-D-muramoylpentapeptide)]-diphosphoundecaprenol:[N-acetyl-D-glucosaminyl-(1->4)-N-acetyl-D-muramoylpentapeptide]-diphosphoundecaprenol polysaccharidetransferase | Undecaprenyl-diphospho-N-acetylmuramoyl--N-acetylglucosamine-L-ala-D-glu-meso-2-6-diaminopimeloyl-D-ala-D-ala <-> H+ + Bactoprenyl diphosphate + [GlcNAc-(1->4)-Mur2Ac(oyl-L-Ala-g-D-Glu-A2pm-D-Ala-D-Ala)]n- diphosphoundecaprenol | cytosol | 2.4.99.28 | TX73_RS02720 or TX73_RS12680 | -
Undecaprenyl-diphosphate phosphohydrolase | H2O + Bactoprenyl diphosphate -> Phosphate + 2 H+ + Undecaprenylphosphate | cytosol | 3.6.1.27 | TX73_RS00225 | -
UDP-N-acetyl-D-glucosamine:N-acetyl-alpha-D-muramyl(oyl-L-Ala-gamma-D-Glu-L-Lys-D-Ala-D-Ala)-diphosphoundecaprenol 4-beta-N-acetylglucosaminlytransferase | UDP-N-acetylglucosamine + MurAc(oyl-L-Ala-D-gamma-Glu-L-Lys-D-Ala-D-Ala)-diphospho- undecaprenol <-> UDP + Undecaprenyl-diphospho-N-acetylmuramoyl-(N-acetylglucosamine)-L-alanyl-gamma-D-glutamyl-L-lysyl-D-alanyl-D-alanine | cytosol | 2.4.1.227 | TX73_RS18295 | -

Genes: TX73_RS18290, TX73_RS18315, TX73_RS18295, TX73_RS00225, TX73_RS18310, TX73_RS02720, TX73_RS12680